Nitrogen metabolism in Sutterella wadsworthensis
Subsystem of Sutterella_wadsworthensis_2_1_59BFAA_SEED_model (LuisSoares/MMinte), a genome-scale metabolic model of Sutterella wadsworthensis. It holds 3 reactions and 3 genes.
The model file names no subsystems; reactions are grouped by the subsystem or pathway that their identifiers have in BiGG, VMH, KEGG or MetaCyc, so a group may be only a fragment of its pathway.

reaction | equation | compartment | EC | gene rule | PMID
carbonate hydro lyase carbon dioxide forming | H+ + H2CO3 <-> H2O + CO2 | cytosol_0 | 4.2.1.1 | fig|742823.3.peg.79 | -
ammonia:ferricytochrome-c oxidoreductase | 2 H2O + NH3 + 6 Cytochrome c3+ <-> 8 H+ + Nitrite + 6 Cytochrome c2+ | cytosol_0 | 1.7.2.2 | fig|742823.3.peg.44 | -
nitrite NADP oxidoreductase | H2O + NADP + Nitrite <-> NADPH + H+ + Nitrate | cytosol_0 | 1.7.1.2, 1.7.1.3 | fig|742823.3.peg.775 | -